Pathway: Metabolic pathways - Streptococcus suis 05ZYH33 (serotype 2) (part 3 of 4)
KEGG pathway ssu01100
Organism: Streptococcus suis 05ZYH33 (serotype 2) (Prokaryotes > Bacteria > Bacilli > Streptococcus)
Genes are placed on KEGG's reference pathway by orthology. The organism may not use every step.

## Further reactions
  Anthraniloyl-CoA <=> 2-Methylquinolin-4-ol. Anthraniloyl-CoA + 2 Malonyl-CoA <=> 2-Methylquinolin-4-ol + 3 CO2 + 3 CoA (R12049, EC 2.3.1.-). Catalysed by acyl carrier protein: SSU05_0025, SSU05_1806.
  2-Dehydropantoate <=> (R)-Pantoate. (R)-Pantoate + NADP+ <=> 2-Dehydropantoate + NADPH + H+ (R02472, EC 1.1.1.169). Catalysed by 2-dehydropantoate 2-reductase: SSU05_1324.
  5,10-Methylenetetrahydrofolate <=> 5-Methyltetrahydrofolate. 5-Methyltetrahydrofolate + NAD+ <=> 5,10-Methylenetetrahydrofolate + NADH + H+ (R07168, EC 1.5.1.54). Catalysed by methylenetetrahydrofolate reductase (NADH): SSU05_1775.
  2-Oxo-3-hydroxy-4-phosphobutanoate <=> O-Phospho-4-hydroxy-L-threonine. O-Phospho-4-hydroxy-L-threonine + 2-Oxoglutarate <=> 2-Oxo-3-hydroxy-4-phosphobutanoate + L-Glutamate (R05085, EC 2.6.1.52). Catalysed by phosphoserine aminotransferase: SSU05_0665.
  Thiamin monophosphate <=> Thiamine. Thiamin monophosphate + H2O <=> Thiamine + Orthophosphate (R02135, EC 3.1.3.100). Catalysed by ribosome biogenesis GTPase / thiamine phosphate phosphatase: SSU05_1994.
  Thiamine <=> Thiamin diphosphate. ATP + Thiamine <=> AMP + Thiamin diphosphate (R00619, EC 2.7.6.2). Catalysed by thiamine pyrophosphokinase: SSU05_1992.
  L-Threonine <=> 2-Oxobutanoate. L-Threonine <=> 2-Oxobutanoate + Ammonia (R00996, EC 4.3.1.19). Catalysed by threonine dehydratase: SSU05_1885.
  (Gal)1 (GlcNAc)2 (S)1 <=> (Gal)1 (GlcNAc)1 (S)1. G13074 + H2O <=> G01391 + N-Acetyl-D-glucosamine (R07809, EC 3.2.1.52). Catalysed by hexosaminidase: SSU05_0630, SSU05_1917.
  (Gal)1 (GlcNAc)2 (S)2 <=> (Gal)1 (GlcNAc)1 (S)1. G13073 + H2O <=> G01391 + N-Acetyl-D-glucosamine 6-sulfate (R07810, EC 3.2.1.52). Catalysed by hexosaminidase: SSU05_0630, SSU05_1917.
  N-Acetyl-D-mannosamine 6-phosphate <=> N-Acetylneuraminate 9-phosphate. N-Acetylneuraminate 9-phosphate + Orthophosphate <=> N-Acetyl-D-mannosamine 6-phosphate + Phosphoenolpyruvate + H2O (R04435, EC 2.5.1.56). Catalysed by N-acetylneuraminate synthase: SSU05_0578.
  Ammonia <=> L-Glutamine. ATP + L-Glutamate + Ammonia <=> ADP + Orthophosphate + L-Glutamine (R00253, EC 6.3.1.2). Catalysed by glutamine synthetase: SSU05_0160.
  O-Phospho-L-homoserine <=> L-Threonine. O-Phospho-L-homoserine + H2O <=> L-Threonine + Orthophosphate (R01466, EC 4.2.3.1). Catalysed by threonine synthase: SSU05_0281.
  D-Galacturonate <=> D-Tagaturonate (R01983, EC 5.3.1.12). Catalysed by glucuronate isomerase: SSU05_1159.
  L-Serine <=> Pyruvate. L-Serine <=> Pyruvate + Ammonia (R00220, EC 4.3.1.17, 4.3.1.19). Catalysed by L-serine dehydratase: SSU05_2171, SSU05_2172; threonine dehydratase: SSU05_1885.
  L-Glutamate + L-Cysteine <=> gamma-L-Glutamyl-L-cysteine. ATP + L-Glutamate + L-Cysteine <=> ADP + Orthophosphate + gamma-L-Glutamyl-L-cysteine (R00894, EC 6.3.2.2). Catalysed by glutamate---cysteine ligase: SSU05_1967.
  Decaprenol phosphate + UDP-N-acetyl-D-glucosamine <=> GlcNAc-pyrophosphoryldecaprenol. UDP-N-acetyl-D-glucosamine + Decaprenol phosphate <=> UMP + GlcNAc-pyrophosphoryldecaprenol (R12075, EC 2.7.8.35). Catalysed by UDP-GlcNAc:undecaprenyl-phosphate/decaprenyl-phosphate GlcNAc-1-phosphate transferase: SSU05_1877.
  S-Adenosyl-L-methionine <=> S-Adenosyl-L-homocysteine. S-Adenosyl-L-methionine + DNA cytosine <=> S-Adenosyl-L-homocysteine + 5-Methylcytosine in DNA (R04858, EC 2.1.1.37). Catalysed by DNA (cytosine-5)-methyltransferase 1: SSU05_0979.
  1D-myo-Inositol 3-phosphate <=> myo-Inositol. 1D-myo-Inositol 3-phosphate + H2O <=> myo-Inositol + Orthophosphate (R01187, EC 3.1.3.25). Catalysed by myo-inositol-1(or 4)-monophosphatase: SSU05_1109.
  Dihydrolipoylprotein <=> Lipoylprotein. Dihydrolipoylprotein + NAD+ <=> Lipoylprotein + NADH + H+ (R03815, EC 1.8.1.4). Catalysed by dihydrolipoyl dehydrogenase: SSU05_1838.
  1-Acyl-sn-glycerol 3-phosphate <=> Phosphatidate. Phosphatidate + CoA <=> 1-Acyl-sn-glycerol 3-phosphate + Acyl-CoA (R02241, EC 2.3.1.51). Catalysed by 1-acyl-sn-glycerol-3-phosphate acyltransferase: SSU05_0652.
  (S)-1-Pyrroline-5-carboxylate <=> L-Proline. L-Proline + NAD+ <=> (S)-1-Pyrroline-5-carboxylate + NADH + H+ (R01248, EC 1.5.1.2). Catalysed by pyrroline-5-carboxylate reductase: SSU05_0559.
  alpha-D-Glucose 6-phosphate <=> D-Glucose 1-phosphate. D-Glucose 1-phosphate <=> alpha-D-Glucose 6-phosphate (R00959, EC 5.4.2.2). Catalysed by phosphoglucomutase: SSU05_0686.
  Phosphatidate <=> CDP-diacylglycerol. CTP + Phosphatidate <=> Diphosphate + CDP-diacylglycerol (R01799, EC 2.7.7.41). Catalysed by phosphatidate cytidylyltransferase: SSU05_1963.
  Dihydrolipoylprotein <=> Enzyme N6-(dihydrolipoyl)lysine. Dihydrolipoylprotein + Lipoyl-carrier protein E2 <=> Glycine cleavage system H + Enzyme N6-(dihydrolipoyl)lysine (R12432, EC 2.3.1.204). Catalysed by lipoyl-[GcvH]:protein N-lipoyltransferase: SSU05_0303.
  L-Arogenate <=> L-Phenylalanine. L-Arogenate <=> L-Phenylalanine + H2O + CO2 (R00691, EC 4.2.1.51). Catalysed by prephenate dehydratase: SSU05_0601.
  UDP-alpha-D-galactose <=> UDP-alpha-D-galactofuranose (R00505, EC 5.4.99.9). Catalysed by UDP-galactopyranose mutase: SSU05_0606.
  D-Ribose 5-phosphate <=> 5-Phospho-alpha-D-ribose 1-diphosphate. ATP + D-Ribose 5-phosphate <=> AMP + 5-Phospho-alpha-D-ribose 1-diphosphate (R01049, EC 2.7.6.1). Catalysed by ribose-phosphate pyrophosphokinase: SSU05_0021, SSU05_1065.
  2-Oxoadipate <=> Glutaryl-CoA. 2-Oxoadipate + CoA + NAD+ <=> Glutaryl-CoA + CO2 + NADH + H+ (R01933, EC 1.2.1.-). Catalysed by dihydrolipoyl dehydrogenase: SSU05_1838.
  Malonyl-[acyl-carrier protein] + Hexadecanoyl-[acp] <=> 3-Oxostearoyl-[acp]. Hexadecanoyl-[acp] + Malonyl-[acyl-carrier protein] <=> 3-Oxostearoyl-[acp] + Acyl-carrier protein + CO2 (R07762, EC 2.3.1.179). Catalysed by 3-oxoacyl-[acyl-carrier-protein] synthase II: SSU05_1802.
  3-Oxostearoyl-[acp] <=> (3R)-3-Hydroxyoctadecanoyl-[acyl-carrier protein]. 3-Oxostearoyl-[acp] + NADPH + H+ <=> (3R)-3-Hydroxyoctadecanoyl-[acyl-carrier protein] + NADP+ (R07763, EC 1.1.1.100). Catalysed by 3-oxoacyl-[acyl-carrier protein] reductase: SSU05_1587, SSU05_1803.
  (3R)-3-Hydroxyoctadecanoyl-[acyl-carrier protein] <=> (2E)-Octadecenoyl-[acp]. (3R)-3-Hydroxyoctadecanoyl-[acyl-carrier protein] <=> (2E)-Octadecenoyl-[acp] + H2O (R07764, EC 2.3.1.-, 4.2.1.-). Catalysed by 3-hydroxyacyl-[acyl-carrier-protein] dehydratase: SSU05_1800.
  (2E)-Octadecenoyl-[acp] <=> Octadecanoyl-[acyl-carrier protein]. (2E)-Octadecenoyl-[acp] + NADH + H+ <=> Octadecanoyl-[acyl-carrier protein] + NAD+ (R07765, EC 1.3.1.9). Catalysed by enoyl-[acyl-carrier protein] reductase II: SSU05_1805.
  Octanoic acid <=> [Lipoyl-carrier protein E2]-N6-octanoyl-L-lysine. ATP + Octanoic acid + Lipoyl-carrier protein E2 <=> [Lipoyl-carrier protein E2]-N6-octanoyl-L-lysine + AMP + Diphosphate (R12429, EC 6.3.1.20). Catalysed by lipoate---protein ligase: SSU05_1836.
  Retinol <=> Retinal. Retinol + NAD+ <=> Retinal + NADH + H+ (R02124, EC 1.1.1.1). Catalysed by alcohol dehydrogenase, propanol-preferring: SSU05_0279.
  CoA <=> Acyl-carrier protein. CoA + Apo-[acyl-carrier protein] <=> Adenosine 3',5'-bisphosphate + Acyl-carrier protein (R01625, EC 2.7.8.7). Catalysed by holo-[acyl-carrier protein] synthase: SSU05_1813.
  Propanoyl-CoA <=> Propanoyl phosphate. Propanoyl-CoA + Orthophosphate <=> Propanoyl phosphate + CoA (R00921, EC 2.3.1.8). Catalysed by phosphate acetyltransferase: SSU05_1057.
  L-Glutamate <=> L-Glutamine. L-Glutamine + H2O <=> L-Glutamate + Ammonia (R00256, EC 6.3.5.5). Catalysed by carbamoyl-phosphate synthase large subunit: SSU05_0792; carbamoyl-phosphate synthase small subunit: SSU05_0791.
  L-Glutamate <=> D-Glutamate (R00260, EC 5.1.1.3). Catalysed by glutamate racemase: SSU05_1706.
  Pyridoxine <=> Pyridoxine phosphate. ATP + Pyridoxine <=> ADP + Pyridoxine phosphate (R01909, EC 2.7.1.35). Catalysed by pyridoxine kinase: SSU05_0312, SSU05_1580.
  Glycine <=> L-Threonine. L-Threonine <=> Glycine + Acetaldehyde (R00751, EC 4.1.2.48). Catalysed by threonine aldolase: SSU05_0774.
  Ammonia <=> Carbamoyl phosphate. ATP + Ammonia + HCO3- <=> ADP + Carbamoyl phosphate + H2O (R00150, EC 2.7.2.2). Catalysed by carbamate kinase: SSU05_0627.
  Acetyl phosphate <=> Acetate. Acetyl phosphate + H2O <=> Acetate + Orthophosphate (R00317, EC 3.6.1.7). Catalysed by acylphosphatase: SSU05_1714.
  Pyruvate <=> Acetyl-CoA. Pyruvate + CoA + NAD+ <=> Acetyl-CoA + CO2 + NADH + H+ (R00209, EC 1.2.1.104). Catalysed by pyruvate dehydrogenase E1 component subunit alpha: SSU05_1841; pyruvate dehydrogenase E1 component subunit beta: SSU05_1840; dihydrolipoyl dehydrogenase: SSU05_1838; pyruvate dehydrogenase E2 component (dihydrolipoyllysine-residue acetyltransferase): SSU05_1839.
  Pyruvate <=> Acetyl-CoA. Acetyl-CoA + Formate <=> CoA + Pyruvate (R00212, EC 2.3.1.54). Catalysed by formate C-acetyltransferase: SSU05_0200.
  Pyruvate <=> (S)-Lactate. (S)-Lactate + NAD+ <=> Pyruvate + NADH + H+ (R00703, EC 1.1.1.27). Catalysed by L-lactate dehydrogenase: SSU05_1076.
  Pyruvate <=> L-Cysteine. L-Cysteine + H2O <=> Hydrogen sulfide + Pyruvate + Ammonia (R00782, EC 4.4.1.13). Catalysed by cysteine-S-conjugate beta-lyase: SSU05_1561.
  L-Cystine <=> Thiocysteine. L-Cystine + H2O <=> Pyruvate + Ammonia + Thiocysteine (R02408, EC 4.4.1.13). Catalysed by cysteine-S-conjugate beta-lyase: SSU05_1561.
  D-Alanine <=> D-Alanyl-D-alanine. ATP + 2 D-Alanine <=> ADP + Orthophosphate + D-Alanyl-D-alanine (R01150, EC 6.3.2.4). Catalysed by D-alanine-D-alanine ligase: SSU05_1352.
  D-Alanine <=> O-D-Alanyl-poly(ribitol phosphate). ATP + D-Alanine + Poly(ribitol phosphate) <=> AMP + Diphosphate + O-D-Alanyl-poly(ribitol phosphate) (R02718, EC 6.1.1.13). Catalysed by D-alanine--poly(phosphoribitol) ligase subunit 1: SSU05_0638; D-alanine--poly(phosphoribitol) ligase subunit 2: SSU05_0640.
  L-Cysteine + [Enzyme]-cysteine <=> [Enzyme]-S-sulfanylcysteine. [Enzyme]-cysteine + L-Cysteine <=> [Enzyme]-S-sulfanylcysteine + L-Alanine (R07460, EC 2.8.1.7). Catalysed by cysteine desulfurase: SSU05_0776, SSU05_1066.
  Phosphoenolpyruvate <=> Pyruvate. Nucleoside triphosphate + Pyruvate <=> NDP + Phosphoenolpyruvate (R02320, EC 2.7.1.40). Catalysed by pyruvate kinase: SSU05_0544.
  2-Oxoglutarate <=> Succinyl-CoA. 2-Oxoglutarate + CoA + NAD+ <=> Succinyl-CoA + CO2 + NADH + H+ (R08549, EC 1.2.1.105). Catalysed by dihydrolipoyl dehydrogenase: SSU05_1838.
  2-Phenylacetamide <=> Phenylacetic acid. 2-Phenylacetamide + H2O <=> Phenylacetic acid + Ammonia (R02540, EC 3.5.1.4). Catalysed by amidase: SSU05_0304.
  Mandelonitrile <=> Prunasin. Prunasin + H2O <=> Mandelonitrile + D-Glucose (R02558, EC 3.2.1.21). Catalysed by beta-glucosidase: SSU05_2145, SSU05_2147.
  Prunasin <=> Amygdalin. Prunasin + D-Glucose <=> Amygdalin + H2O (R02985, EC 3.2.1.21). Catalysed by beta-glucosidase: SSU05_2145, SSU05_2147.
  Quercetin <=> Isoquercitrin. Isoquercitrin + H2O <=> Quercetin + beta-D-Glucose (R13065, EC 3.2.1.21). Catalysed by beta-glucosidase: SSU05_2145, SSU05_2147.
  GTP <=> Guanosine 3'-diphosphate 5'-triphosphate. ATP + GTP <=> AMP + Guanosine 3'-diphosphate 5'-triphosphate (R00429, EC 2.7.6.5). Catalysed by GTP diphosphokinase / guanosine-3',5'-bis(diphosphate) 3'-diphosphatase: SSU05_2094; GTP pyrophosphokinase: SSU05_1060.
  Guanosine 3',5'-bis(diphosphate) <=> GDP. Guanosine 3',5'-bis(diphosphate) + H2O <=> GDP + Diphosphate (R00336, EC 3.1.7.2). Catalysed by GTP diphosphokinase / guanosine-3',5'-bis(diphosphate) 3'-diphosphatase: SSU05_2094.
  GDP <=> GTP. GTP + Pyruvate <=> GDP + Phosphoenolpyruvate (R00430, EC 2.7.1.40). Catalysed by pyruvate kinase: SSU05_0544.
  Guanine <=> GMP. GMP + Diphosphate <=> Guanine + 5-Phospho-alpha-D-ribose 1-diphosphate (R01229, EC 2.4.2.8). Catalysed by hypoxanthine phosphoribosyltransferase: SSU05_0014.
  Xanthine <=> Xanthosine 5'-phosphate. Xanthosine 5'-phosphate + Diphosphate <=> Xanthine + 5-Phospho-alpha-D-ribose 1-diphosphate (R02142, EC 2.4.2.8). Catalysed by hypoxanthine phosphoribosyltransferase: SSU05_0014.
  Xanthosine 5'-phosphate <=> Xanthosine. Xanthosine 5'-phosphate + H2O <=> Xanthosine + Orthophosphate (R02719, EC 3.1.3.5). Catalysed by 5'-nucleotidase: SSU05_1538; 5'-nucleotidase / UDP-sugar diphosphatase: SSU05_2116.
  Xanthosine <=> Xanthine. Xanthosine + Orthophosphate <=> Xanthine + alpha-D-Ribose 1-phosphate (R02297, EC 2.4.2.1). Catalysed by purine-nucleoside phosphorylase: SSU05_1446; purine-nucleoside phosphorylase: SSU05_1445.
  dGTP <=> dGMP. dGTP + H2O <=> dGMP + Diphosphate (R01855, EC 3.6.1.-). Catalysed by XTP/dITP diphosphohydrolase: SSU05_1705.
  dGTP <=> Deoxyguanosine. dGTP + H2O <=> Deoxyguanosine + Triphosphate (R01856, EC 3.1.5.1). Catalysed by dGTPase: SSU05_0358.
  Deoxyguanosine <=> dGMP. dGMP + H2O <=> Deoxyguanosine + Orthophosphate (R01968, EC 3.1.3.5). Catalysed by 5'-nucleotidase: SSU05_1538; 5'-nucleotidase / UDP-sugar diphosphatase: SSU05_2116.
  Deoxyguanosine <=> Guanine. Deoxyguanosine + Orthophosphate <=> Guanine + 2-Deoxy-D-ribose 1-phosphate (R01969, EC 2.4.2.1). Catalysed by purine-nucleoside phosphorylase: SSU05_1446; purine-nucleoside phosphorylase: SSU05_1445.
  GTP <=> dGTP. GTP + Formate <=> dGTP + CO2 + H2O (R11633, EC 1.1.98.6). Catalysed by ribonucleoside-triphosphate reductase (formate): SSU05_2118.
  Dihydrofolate <=> Folate. Dihydrofolate + NAD+ <=> Folate + NADH + H+ (R02235, EC 1.5.1.3). Catalysed by dihydrofolate reductase: SSU05_0835.
  Folate <=> Tetrahydrofolate. Tetrahydrofolate + 2 NAD+ <=> Folate + 2 NADH + 2 H+ (R00937, EC 1.5.1.3). Catalysed by dihydrofolate reductase: SSU05_0835.
  Folinic acid <=> 5,10-Methenyltetrahydrofolate. ATP + Folinic acid + H+ <=> ADP + Orthophosphate + 5,10-Methenyltetrahydrofolate (R02301, EC 6.3.3.2). Catalysed by 5-formyltetrahydrofolate cyclo-ligase: SSU05_2043.
  Tetrahydrofolate <=> 10-Formyltetrahydrofolate. L-Methionyl-tRNA + 10-Formyltetrahydrofolate <=> Tetrahydrofolate + N-Formylmethionyl-tRNA (R03940, EC 2.1.2.9). Catalysed by methionyl-tRNA formyltransferase: SSU05_0425.
  Tetrahydrofolate <=> 5,10-Methenyltetrahydrofolate. 5'-Phosphoribosylglycinamide + 5,10-Methenyltetrahydrofolate + H2O <=> 5'-Phosphoribosyl-N-formylglycinamide + Tetrahydrofolate (R04326, EC 2.1.2.2). Catalysed by phosphoribosylglycinamide formyltransferase 1: SSU05_0030, SSU05_0031.
  Folate <=> Tetrahydrofolate. Tetrahydrofolate + 2 NADP+ <=> Folate + 2 NADPH + 2 H+ (R00940, EC 1.5.1.3). Catalysed by dihydrofolate reductase: SSU05_0835.
  Dihydrofolate <=> Folate. Dihydrofolate + NADP+ <=> Folate + NADPH + H+ (R02236, EC 1.5.1.3). Catalysed by dihydrofolate reductase: SSU05_0835.
  L-Methionine <=> Methanethiol. O-Acetyl-L-homoserine + Methanethiol <=> L-Methionine + Acetate (R00651, EC 2.5.1.49). Catalysed by O-acetylhomoserine (thiol)-lyase: SSU05_1033.
  Adenosine <=> Adenine. Adenosine + Orthophosphate <=> Adenine + alpha-D-Ribose 1-phosphate (R01561, EC 2.4.2.1). Catalysed by purine-nucleoside phosphorylase: SSU05_1446; purine-nucleoside phosphorylase: SSU05_1445.
  AMP <=> Adenine. AMP + Diphosphate <=> Adenine + 5-Phospho-alpha-D-ribose 1-diphosphate (R00190, EC 2.4.2.7). Catalysed by adenine phosphoribosyltransferase: SSU05_0958, SSU05_1307.
  dATP <=> dADP. dATP + Pyruvate <=> dADP + Phosphoenolpyruvate (R01138, EC 2.7.1.40). Catalysed by pyruvate kinase: SSU05_0544.
  dADP <=> dAMP. ATP + dAMP <=> ADP + dADP (R01547, EC 2.7.4.3). Catalysed by adenylate kinase: SSU05_0091.
  dAMP <=> Deoxyadenosine. dAMP + H2O <=> Deoxyadenosine + Orthophosphate (R02088, EC 3.1.3.5). Catalysed by 5'-nucleotidase: SSU05_1538; 5'-nucleotidase / UDP-sugar diphosphatase: SSU05_2116.
  Deoxyadenosine <=> Deoxyinosine. Deoxyadenosine + H2O <=> Deoxyinosine + Ammonia (R02556, EC 3.5.4.4). Catalysed by adenosine deaminase: SSU05_0538.
  Deoxyadenosine <=> Adenine. Deoxyadenosine + Orthophosphate <=> Adenine + 2-Deoxy-D-ribose 1-phosphate (R02557, EC 2.4.2.1). Catalysed by purine-nucleoside phosphorylase: SSU05_1446; purine-nucleoside phosphorylase: SSU05_1445.
  ATP <=> dATP. ATP + Formate <=> dATP + CO2 + H2O (R11634, EC 1.1.98.6). Catalysed by ribonucleoside-triphosphate reductase (formate): SSU05_2118.
  L-Methionine <=> L-Methionine S-oxide. L-Methionine + Thioredoxin disulfide + H2O <=> L-Methionine S-oxide + Thioredoxin (R02025, EC 1.8.4.14). Catalysed by L-methionine (R)-S-oxide reductase: SSU05_1628.
  1-(5'-Phosphoribosyl)-5-amino-4-imidazolecarboxamide <=> 5-Amino-4-imidazolecarboxyamide. 1-(5'-Phosphoribosyl)-5-amino-4-imidazolecarboxamide + Diphosphate <=> 5-Amino-4-imidazolecarboxyamide + 5-Phospho-alpha-D-ribose 1-diphosphate (R04378, EC 2.4.2.7). Catalysed by adenine phosphoribosyltransferase: SSU05_0958, SSU05_1307.
  Hypoxanthine <=> Deoxyinosine. Deoxyinosine + Orthophosphate <=> Hypoxanthine + 2-Deoxy-D-ribose 1-phosphate (R02748, EC 2.4.2.1). Catalysed by purine-nucleoside phosphorylase: SSU05_1446; purine-nucleoside phosphorylase: SSU05_1445.
  IMP <=> Hypoxanthine. IMP + Diphosphate <=> Hypoxanthine + 5-Phospho-alpha-D-ribose 1-diphosphate (R01132, EC 2.4.2.8). Catalysed by hypoxanthine phosphoribosyltransferase: SSU05_0014.
  IMP <=> GMP. IMP + Ammonia + NADP+ <=> GMP + NADPH + H+ (R01134, EC 1.7.1.7). Catalysed by GMP reductase: SSU05_0815.
  Dimethylallyl diphosphate <=> tRNA containing 6-isopentenyladenosine. Dimethylallyl diphosphate + tRNA adenine <=> Diphosphate + tRNA containing 6-isopentenyladenosine (R01122, EC 2.5.1.75). Catalysed by tRNA dimethylallyltransferase: SSU05_1316.
  3-Methyl-2-oxobutanoic acid <=> L-Valine. L-Valine + Pyruvate <=> 3-Methyl-2-oxobutanoic acid + L-Alanine (R01215, EC 2.6.1.66). Catalysed by alanine-synthesizing transaminase: SSU05_0349.
  2-Oxobutanoate <=> Propanoyl-CoA. 2-Oxobutanoate + CoA <=> Propanoyl-CoA + Formate (R06987, EC 2.3.1.54). Catalysed by formate C-acetyltransferase: SSU05_0200.
  D-Fructose <=> D-Fructose 6-phosphate. ATP + D-Fructose <=> ADP + D-Fructose 6-phosphate (R00760, EC 2.7.1.4). Catalysed by fructokinase: SSU05_1816.
  D-Fructose 1-phosphate <=> Glycerone phosphate. D-Fructose 1-phosphate <=> Glycerone phosphate + D-Glyceraldehyde (R02568, EC 4.1.2.13). Catalysed by fructose-bisphosphate aldolase, class II: SSU05_0336.
  D-Fructose 1-phosphate <=> D-Fructose 1,6-bisphosphate. ATP + D-Fructose 1-phosphate <=> ADP + D-Fructose 1,6-bisphosphate (R13203, EC 2.7.1.56). Catalysed by 1-phosphofructokinase: SSU05_0823.
  D-Mannose <=> D-Mannose 6-phosphate. Protein N(pi)-phospho-L-histidine + D-Mannose <=> Protein histidine + D-Mannose 6-phosphate (R02630, EC 2.7.1.191). Catalysed by mannose PTS system EIIA component: SSU05_0453; mannose PTS system EIIAB component: SSU05_0450, SSU05_1778; mannose PTS system EIIC component: SSU05_0451, SSU05_1779; mannose PTS system EIID component: SSU05_0452, SSU05_1780.
  D-Fructose <=> D-Fructose 1-phosphate. Protein N(pi)-phospho-L-histidine + D-Fructose <=> Protein histidine + D-Fructose 1-phosphate (R03232, EC 2.7.1.202). Catalysed by fructose PTS system EIIBC or EIIC component: SSU05_0824, SSU05_0825.
  alpha-D-Glucose <=> beta-D-Glucose (R01602, EC 5.1.3.3). Catalysed by aldose 1-epimerase: SSU05_0454.
  beta-D-Glucose <=> beta-D-Glucose 6-phosphate. ATP + beta-D-Glucose <=> ADP + beta-D-Glucose 6-phosphate (R01600, EC 2.7.1.2). Catalysed by glucokinase: SSU05_0832.
  alpha-D-Glucose 6-phosphate <=> alpha-D-Glucose. Protein N(pi)-phospho-L-histidine + D-Glucose <=> Protein histidine + alpha-D-Glucose 6-phosphate (R02738, EC 2.7.1.199). Catalysed by glucose PTS system EIICB or EIICBA component: SSU05_1401.
  CTP <=> CMP. CTP + H2O <=> CMP + Diphosphate (R00515, EC 3.6.1.-). Catalysed by nucleoside triphosphate pyrophosphatase: SSU05_0999.
  CMP <=> Cytidine. CMP + H2O <=> Cytidine + Orthophosphate (R00511, EC 3.1.3.5, 3.1.3.-). Catalysed by 5'-nucleotidase: SSU05_1538; 5'-nucleotidase / UDP-sugar diphosphatase: SSU05_2116; pyrimidine 5'-nucleotidase: SSU05_0743.
  Cytidine <=> Uridine. Cytidine + H2O <=> Uridine + Ammonia (R01878, EC 3.5.4.5). Catalysed by cytidine deaminase: SSU05_1084.
  Cytidine <=> Cytosine. Cytidine + Orthophosphate <=> Cytosine + alpha-D-Ribose 1-phosphate (R02296, EC 2.4.2.2). Catalysed by pyrimidine-nucleoside phosphorylase: SSU05_1086.
  CMP <=> Cytidine. ATP + Cytidine <=> ADP + CMP (R00513, EC 2.7.1.48). Catalysed by uridine kinase: SSU05_1631.
  CMP <=> Cytidine. UTP + Cytidine <=> UDP + CMP (R00516). Catalysed by uridine kinase: SSU05_1631.
  CMP <=> Cytidine. GTP + Cytidine <=> GDP + CMP (R00517, EC 2.7.1.48). Catalysed by uridine kinase: SSU05_1631.
  CMP <=> Cytidine. dATP + Cytidine <=> dADP + CMP (R01548). Catalysed by uridine kinase: SSU05_1631.
  CMP <=> Cytidine. dGTP + Cytidine <=> dGDP + CMP (R02091). Catalysed by uridine kinase: SSU05_1631.
  CMP <=> Cytidine. dCTP + Cytidine <=> dCDP + CMP (R02371). Catalysed by uridine kinase: SSU05_1631.
  CMP <=> Cytidine. dUTP + Cytidine <=> dUDP + CMP (R02372). Catalysed by uridine kinase: SSU05_1631.
  CDP <=> CMP. ATP + CMP <=> ADP + CDP (R00512, EC 2.7.4.25). Catalysed by CMP/dCMP kinase: SSU05_1271.
  dUDP <=> dUMP. ATP + dUMP <=> ADP + dUDP (R02098, EC 2.7.4.9). Catalysed by dTMP kinase: SSU05_0661.
  dUMP <=> dCMP. dCMP + H2O <=> dUMP + Ammonia (R01663, EC 3.5.4.12). Catalysed by dCMP deaminase: SSU05_1622.
  dUTP <=> UTP. UTP + Formate <=> dUTP + CO2 + H2O (R11635, EC 1.1.98.6). Catalysed by ribonucleoside-triphosphate reductase (formate): SSU05_2118.
  CTP <=> dCTP. CTP + Formate <=> dCTP + CO2 + H2O (R11636, EC 1.1.98.6). Catalysed by ribonucleoside-triphosphate reductase (formate): SSU05_2118.
  L-Serine <=> Dehydroalanine. L-Serine <=> Dehydroalanine + H2O (R00590, EC 4.3.1.17). Catalysed by L-serine dehydratase: SSU05_2171, SSU05_2172.
  L-Serine <=> 5,10-Methylenetetrahydromethanopterin. L-Serine + 5,6,7,8-Tetrahydromethanopterin <=> 5,10-Methylenetetrahydromethanopterin + Glycine + H2O (R09099, EC 2.1.2.1). Catalysed by glycine hydroxymethyltransferase: SSU05_0852.
  Chitobiose <=> N-Acetyl-D-glucosamine. Chitobiose + H2O <=> 2 N-Acetyl-D-glucosamine (R00022, EC 3.2.1.52). Catalysed by beta-N-acetylhexosaminidase: SSU05_1153, SSU05_1154; hexosaminidase: SSU05_0630, SSU05_1917.
  Hydroxyproline <=> L-1-Pyrroline-3-hydroxy-5-carboxylate. Hydroxyproline + NAD+ <=> L-1-Pyrroline-3-hydroxy-5-carboxylate + NADH + H+ (R03291, EC 1.5.1.2). Catalysed by pyrroline-5-carboxylate reductase: SSU05_0559.
  Hydroxyproline <=> L-1-Pyrroline-3-hydroxy-5-carboxylate. Hydroxyproline + NADP+ <=> L-1-Pyrroline-3-hydroxy-5-carboxylate + NADPH + H+ (R03293, EC 1.5.1.2). Catalysed by pyrroline-5-carboxylate reductase: SSU05_0559.
  alpha-D-Ribose 1-phosphate <=> D-Ribose 5-phosphate (R01057, EC 5.4.2.2, 5.4.2.7). Catalysed by phosphoglucomutase: SSU05_0686; phosphopentomutase: SSU05_1448.
  UMP <=> UTP. UTP + H2O <=> UMP + Diphosphate (R00662, EC 3.6.1.-). Catalysed by nucleoside triphosphate pyrophosphatase: SSU05_0999.
  UMP <=> Uridine. UMP + H2O <=> Uridine + Orthophosphate (R00963, EC 3.1.3.5, 3.1.3.-). Catalysed by 5'-nucleotidase: SSU05_1538; 5'-nucleotidase / UDP-sugar diphosphatase: SSU05_2116; pyrimidine 5'-nucleotidase: SSU05_0743.
  UMP <=> Uracil. UMP + Diphosphate <=> Uracil + 5-Phospho-alpha-D-ribose 1-diphosphate (R00966, EC 2.4.2.9). Catalysed by uracil phosphoribosyltransferase: SSU05_1553; pyrimidine operon attenuation protein / uracil phosphoribosyltransferase: SSU05_0789.
  UMP <=> Uridine. UTP + Uridine <=> UDP + UMP (R00967). Catalysed by uridine kinase: SSU05_1631.
  UMP <=> Uridine. GTP + Uridine <=> GDP + UMP (R00968, EC 2.7.1.48). Catalysed by uridine kinase: SSU05_1631.
  UMP <=> Uridine. ITP + Uridine <=> IDP + UMP (R00970). Catalysed by uridine kinase: SSU05_1631.
  UMP <=> Uridine. dGTP + Uridine <=> dGDP + UMP (R01880). Catalysed by uridine kinase: SSU05_1631.
  UMP <=> Uridine. dTTP + Uridine <=> dTDP + UMP (R02097). Catalysed by uridine kinase: SSU05_1631.
  UMP <=> Uridine. dCTP + Uridine <=> dCDP + UMP (R02327). Catalysed by uridine kinase: SSU05_1631.
  UMP <=> Uridine. dUTP + Uridine <=> dUDP + UMP (R02332). Catalysed by uridine kinase: SSU05_1631.
  Thiamin diphosphate <=> Thiamin monophosphate. Thiamin diphosphate + H2O <=> Thiamin monophosphate + Orthophosphate (R00615, EC 3.6.1.-). Catalysed by ribosome biogenesis GTPase / thiamine phosphate phosphatase: SSU05_1994.
  Thiamin diphosphate <=> Thiamin triphosphate. Thiamin diphosphate + ADP <=> Thiamin triphosphate + AMP (R11319, EC 2.7.4.3). Catalysed by adenylate kinase: SSU05_0091.
  Inositol 1-phosphate <=> myo-Inositol. Inositol 1-phosphate + H2O <=> myo-Inositol + Orthophosphate (R01185, EC 3.1.3.25). Catalysed by myo-inositol-1(or 4)-monophosphatase: SSU05_1109.
  Menaquinone <=> Menaquinol. Menaquinone + H+ + NADH <=> Menaquinol + NAD+ (R02964, EC 1.6.5.2). Catalysed by NAD(P)H dehydrogenase (quinone): SSU05_1620.
  L-Homocysteine <=> L-Methionine. S-Methyl-L-methionine + L-Homocysteine <=> 2 L-Methionine (R11063, EC 2.1.1.10). Catalysed by homocysteine S-methyltransferase: SSU05_2024.
  UDP-N-acetylmuramoyl-L-alanyl-gamma-D-glutamyl-meso-2,6-diaminopimelate <=> UDP-N-acetylmuramoyl-L-alanyl-D-glutamyl-6-carboxy-L-lysyl-D-alanyl-D-alanine. ATP + UDP-N-acetylmuramoyl-L-alanyl-gamma-D-glutamyl-meso-2,6-diaminopimelate + D-Alanyl-D-alanine <=> ADP + Orthophosphate + UDP-N-acetylmuramoyl-L-alanyl-D-glutamyl-6-carboxy-L-lysyl-D-alanyl-D-alanine (R04617, EC 6.3.2.10). Catalysed by UDP-N-acetylmuramoyl-tripeptide--D-alanyl-D-alanine ligase: SSU05_1350.
  UDP-N-acetylmuramoyl-L-alanyl-D-glutamyl-6-carboxy-L-lysyl-D-alanyl-D-alanine <=> Undecaprenyl-diphospho-N-acetylmuramoyl-L-alanyl-D-glutamyl-meso-2,6-diaminopimeloyl-D-alanyl-D-alanine. UDP-N-acetylmuramoyl-L-alanyl-D-glutamyl-6-carboxy-L-lysyl-D-alanyl-D-alanine + di-trans,poly-cis-Undecaprenyl phosphate <=> UMP + Undecaprenyl-diphospho-N-acetylmuramoyl-L-alanyl-D-glutamyl-meso-2,6-diaminopimeloyl-D-alanyl-D-alanine (R05630, EC 2.7.8.13). Catalysed by phospho-N-acetylmuramoyl-pentapeptide-transferase: SSU05_1741.
  Undecaprenyl-diphospho-N-acetylmuramoyl-L-alanyl-D-glutamyl-meso-2,6-diaminopimeloyl-D-alanyl-D-alanine <=> Undecaprenyl-diphospho-N-acetylmuramoyl-(N-acetylglucosamine)-L-alanyl-D-glutamyl-meso-2,6-diaminopimeloyl-D-alanyl-D-alanine. Undecaprenyl-diphospho-N-acetylmuramoyl-L-alanyl-D-glutamyl-meso-2,6-diaminopimeloyl-D-alanyl-D-alanine + UDP-N-acetyl-alpha-D-glucosamine <=> Undecaprenyl-diphospho-N-acetylmuramoyl-(N-acetylglucosamine)-L-alanyl-D-glutamyl-meso-2,6-diaminopimeloyl-D-alanyl-D-alanine + UDP (R05032, EC 2.4.1.227). Catalysed by UDP-N-acetylglucosamine--N-acetylmuramyl-(pentapeptide) pyrophosphoryl-undecaprenol N-acetylglucosamine transferase: SSU05_0477.
  Sucrose <=> D-Glucose + D-Fructose. Sucrose + H2O <=> D-Fructose + D-Glucose (R00801, EC 3.2.1.26). Catalysed by beta-fructofuranosidase: SSU05_1337, SSU05_1818.
  Sucrose <=> D-Glucose 1-phosphate. Sucrose + Orthophosphate <=> D-Fructose + D-Glucose 1-phosphate (R00803, EC 2.4.1.7). Catalysed by sucrose phosphorylase: SSU05_1555.
  alpha,alpha'-Trehalose 6-phosphate <=> D-Glucose. H2O + alpha,alpha'-Trehalose 6-phosphate <=> D-Glucose + D-Glucose 6-phosphate (R00837, EC 3.2.1.93). Catalysed by trehalose-6-phosphate hydrolase: SSU05_0230.
  Cellobiose <=> D-Glucose. Cellobiose + H2O <=> 2 D-Glucose (R00306, EC 3.2.1.21). Catalysed by beta-glucosidase: SSU05_2145, SSU05_2147.
  Cellodextrin <=> Cellobiose. Cellodextrin + (n-2) H2O <=> (n-2) D-Glucose + Cellobiose (R02887, EC 3.2.1.21). Catalysed by beta-glucosidase: SSU05_2145, SSU05_2147.
  beta-D-Glucoside <=> D-Glucose. beta-D-Glucoside + H2O <=> D-Glucose + ROH (R03527, EC 3.2.1.21). Catalysed by beta-glucosidase: SSU05_2145, SSU05_2147.
  O-Succinyl-L-homoserine <=> 2-Oxobutanoate. O-Succinyl-L-homoserine + H2O <=> 2-Oxobutanoate + Succinate + Ammonia (R00999, EC 2.5.1.48). Catalysed by cystathionine gamma-synthase: SSU05_1562.
  O-Succinyl-L-homoserine <=> L-Homocysteine. O-Succinyl-L-homoserine + Hydrogen sulfide <=> L-Homocysteine + Succinate (R01288, EC 2.5.1.48). Catalysed by cystathionine gamma-synthase: SSU05_1562.
  (Indol-3-yl)acetamide <=> Indole-3-acetate. (Indol-3-yl)acetamide + H2O <=> Indole-3-acetate + Ammonia (R03096, EC 3.5.1.4). Catalysed by amidase: SSU05_0304.
  Nicotinate D-ribonucleotide <=> Nicotinate. Nicotinate D-ribonucleotide + Diphosphate + ADP + Orthophosphate <=> Nicotinate + 5-Phospho-alpha-D-ribose 1-diphosphate + ATP + H2O + H+ (R01724, EC 6.3.4.21). Catalysed by nicotinate phosphoribosyltransferase: SSU05_1672.
  Nicotinate D-ribonucleotide <=> Nicotinate D-ribonucleoside. Nicotinate D-ribonucleotide + H2O <=> Nicotinate D-ribonucleoside + Orthophosphate (R03346, EC 3.1.3.5). Catalysed by 5'-nucleotidase: SSU05_1538; 5'-nucleotidase / UDP-sugar diphosphatase: SSU05_2116.
  Nicotinate D-ribonucleoside <=> Nicotinate. Nicotinate D-ribonucleoside + Orthophosphate <=> Nicotinate + alpha-D-Ribose 1-phosphate + H+ (R02295, EC 2.4.2.1). Catalysed by purine-nucleoside phosphorylase: SSU05_1446; purine-nucleoside phosphorylase: SSU05_1445.
  NAD+ <=> NADP+. ATP + NAD+ <=> ADP + NADP+ (R00104, EC 2.7.1.23). Catalysed by NAD+ kinase: SSU05_1059.
  dGDP <=> dGTP. dGTP + Pyruvate <=> dGDP + Phosphoenolpyruvate (R01858, EC 2.7.1.40). Catalysed by pyruvate kinase: SSU05_0544.
  dGDP <=> dGMP. ATP + dGMP <=> ADP + dGDP (R02090, EC 2.7.4.8). Catalysed by guanylate kinase: SSU05_0422.
  dCDP <=> dCMP. ATP + dCMP <=> ADP + dCDP (R01665, EC 2.7.4.25). Catalysed by CMP/dCMP kinase: SSU05_1271.
  L-Alanine <=> D-Alanine (R00401, EC 5.1.1.1). Catalysed by alanine racemase: SSU05_1812.
  L-Citrulline <=> L-Arginine. L-Arginine + H2O <=> L-Citrulline + Ammonia (R00552, EC 3.5.3.6). Catalysed by arginine deiminase: SSU05_0624.
  4-Guanidinobutanamide <=> 4-Guanidinobutanoate. 4-Guanidinobutanamide + H2O <=> 4-Guanidinobutanoate + Ammonia (R03180, EC 3.5.1.4). Catalysed by amidase: SSU05_0304.
  Pyridoxamine phosphate <=> Pyridoxamine. ATP + Pyridoxamine <=> ADP + Pyridoxamine phosphate (R02493, EC 2.7.1.35). Catalysed by pyridoxine kinase: SSU05_0312, SSU05_1580.
  O-Phospho-L-serine <=> L-Cysteine. O-Phospho-L-serine + Hydrogen sulfide <=> L-Cysteine + Orthophosphate (R07274, EC 2.5.1.47). Catalysed by cysteine synthase: SSU05_0435.
  Thymine <=> Thymidine. Thymidine + Orthophosphate <=> Thymine + 2-Deoxy-D-ribose 1-phosphate (R01570, EC 2.4.2.2). Catalysed by pyrimidine-nucleoside phosphorylase: SSU05_1086.
  Thymidine <=> dTMP. ATP + Thymidine <=> ADP + dTMP (R01567, EC 2.7.1.21). Catalysed by thymidine kinase: SSU05_0846.
  dTTP <=> dTMP. dTTP + H2O <=> dTMP + Diphosphate (R11323, EC 3.6.1.-). Catalysed by nucleoside triphosphate pyrophosphatase: SSU05_0999.
  Thymidine <=> dTMP. dTMP + H2O <=> Thymidine + Orthophosphate (R01569, EC 3.1.3.5, 3.1.3.-). Catalysed by 5'-nucleotidase: SSU05_1538; 5'-nucleotidase / UDP-sugar diphosphatase: SSU05_2116; pyrimidine 5'-nucleotidase: SSU05_0743.
  Biotin <=> Biotinyl-5'-AMP. ATP + Biotin <=> Diphosphate + Biotinyl-5'-AMP (R01074, EC 6.3.4.15). Catalysed by BirA family transcriptional regulator, biotin operon repressor / biotin---[acetyl-CoA-carboxylase] ligase: SSU05_1625.
  Biotinyl-5'-AMP <=> Holo-[carboxylase]. Biotinyl-5'-AMP + Apo-[carboxylase] <=> AMP + Holo-[carboxylase] (R05145, EC 6.3.4.15). Catalysed by BirA family transcriptional regulator, biotin operon repressor / biotin---[acetyl-CoA-carboxylase] ligase: SSU05_1625.
  HCO3- <=> CO2. HCO3- + H+ <=> CO2 + H2O (R10092, EC 4.2.1.1). Catalysed by carbonic anhydrase: SSU05_2032.
  Maltose <=> D-Glucose. Amylose + n D-Glucose <=> n Maltose (R05196, EC 2.4.1.25). Catalysed by 4-alpha-glucanotransferase: SSU05_0392, SSU05_0393, SSU05_2131, SSU05_2132.
  Tetrahydrobiopterin <=> 7,8-Dihydrobiopterin. Tetrahydrobiopterin + NADP+ <=> 7,8-Dihydrobiopterin + NADPH + H+ (R11765, EC 1.5.1.3). Catalysed by dihydrofolate reductase: SSU05_0835.
  Naringenin <=> Naringenin 7-O-beta-D-glucoside. Naringenin 7-O-beta-D-glucoside + H2O <=> Naringenin + beta-D-Glucose (R13081, EC 3.2.1.21). Catalysed by beta-glucosidase: SSU05_2145, SSU05_2147.
  (S)-4-Hydroxymandelonitrile <=> Dhurrin. Dhurrin + H2O <=> (S)-4-Hydroxymandelonitrile + beta-D-Glucose (R10035, EC 3.2.1.21). Catalysed by beta-glucosidase: SSU05_2145, SSU05_2147.
